Ochrobactrum_A_rhizosphaerae_MAG_03_testmultiplegenomes (TheMEMOLab/SalmonMicrobialGenomeAtlas_SMGA): Glyoxylate and dicarboxylate metabolism
Organism: an organism or community that the file does not name
14 reactions and 14 genes.

1. Glyoxylate synthase, reversible (GLXS)
   CoA + H+ + L-malate <=> Acetyl-CoA + glyoxylate + H2O  (cytosol)
   Genes: Ochrobactrum_A_rhizosphaerae_MAG_03__testmultiplegenomes.RAST.CDS.127

2. glyoxalate carboligase (GLXCL), EC 4.1.1.47
   2 glyoxylate + H+ => 2-Hydroxy-3-oxopropanoate + CO2  (cytosol)
   Genes: Ochrobactrum_A_rhizosphaerae_MAG_03__testmultiplegenomes.RAST.CDS.1356

3. hydroxypyruvate isomerase (HPYRI), EC 5.3.1.22
   3-hydroxypyruvate <=> 2-Hydroxy-3-oxopropanoate  (cytosol)
   Genes: Ochrobactrum_A_rhizosphaerae_MAG_03__testmultiplegenomes.RAST.CDS.1357

4. tartronate semialdehyde reductase irreversible (TRSAR)
   2-Hydroxy-3-oxopropanoate + H+ + NADH => D-glycerate + NAD+  (cytosol)
   Genes: Ochrobactrum_A_rhizosphaerae_MAG_03__testmultiplegenomes.RAST.CDS.1358 or Ochrobactrum_A_rhizosphaerae_MAG_03__testmultiplegenomes.RAST.CDS.920

5. Glycerate Kinase (GLYCK2), EC 2.7.1.165, 2.7.1.31
   ATP + D-glycerate => D-Glycerate 2-phosphate + ADP + H+  (cytosol)
   Genes: Ochrobactrum_A_rhizosphaerae_MAG_03__testmultiplegenomes.RAST.CDS.1359

6. tartronate semialdehyde reductase, NADP (TRSARry)
   2-Hydroxy-3-oxopropanoate + H+ + NADPH <=> D-glycerate + NADP+  (cytosol)
   Genes: Ochrobactrum_A_rhizosphaerae_MAG_03__testmultiplegenomes.RAST.CDS.1358 or Ochrobactrum_A_rhizosphaerae_MAG_03__testmultiplegenomes.RAST.CDS.920

7. Glyoxylate Oxidase (GLXO1)
   glyoxylate + H2O + NAD+ => 2 H+ + NADH + oxalate(2-)  (cytosol)
   Genes: Ochrobactrum_A_rhizosphaerae_MAG_03__testmultiplegenomes.RAST.CDS.382 or Ochrobactrum_A_rhizosphaerae_MAG_03__testmultiplegenomes.RAST.CDS.827 or Ochrobactrum_A_rhizosphaerae_MAG_03__testmultiplegenomes.RAST.CDS.2608

8. Glycolate dehydrogenase (NAD) (GLYCLTDx), EC 1.1.1.26, 1.1.1.29, 1.1.1.79
   glyoxylate + H+ + NADH => glycolate + NAD+  (cytosol)
   Genes: Ochrobactrum_A_rhizosphaerae_MAG_03__testmultiplegenomes.RAST.CDS.2810

9. Glycolate oxidase (GLYCTO1), EC 1.1.3.15
   glycolate + O2 => glyoxylate + Hydrogen peroxide  (cytosol)
   Genes: Ochrobactrum_A_rhizosphaerae_MAG_03__testmultiplegenomes.RAST.CDS.2407

10. Glycolate Dehydrogenase (NADP) (GLYCLTDy), EC 1.1.1.79
   glyoxylate + H+ + NADPH => glycolate + NADP+  (cytosol)
   Genes: Ochrobactrum_A_rhizosphaerae_MAG_03__testmultiplegenomes.RAST.CDS.2810 or Ochrobactrum_A_rhizosphaerae_MAG_03__testmultiplegenomes.RAST.CDS.2810

11. Glycolate oxidase (GLYCTO2)
   glycolate + Ubiquinone-8 => glyoxylate + Ubiquinol-8  (cytosol)
   Genes: Ochrobactrum_A_rhizosphaerae_MAG_03__testmultiplegenomes.RAST.CDS.2407 and Ochrobactrum_A_rhizosphaerae_MAG_03__testmultiplegenomes.RAST.CDS.2405 and Ochrobactrum_A_rhizosphaerae_MAG_03__testmultiplegenomes.RAST.CDS.2406

12. Glycolate oxidase (GLYCTO3)
   glycolate + Menaquinone 8 => glyoxylate + Menaquinol 8  (cytosol)
   Genes: Ochrobactrum_A_rhizosphaerae_MAG_03__testmultiplegenomes.RAST.CDS.2405 and Ochrobactrum_A_rhizosphaerae_MAG_03__testmultiplegenomes.RAST.CDS.2407 and Ochrobactrum_A_rhizosphaerae_MAG_03__testmultiplegenomes.RAST.CDS.2406

13. Glycolate oxidase (GLYCTO4)
   2-Demethylmenaquinone 8 + glycolate => 2-Demethylmenaquinol 8 + glyoxylate  (cytosol)
   Genes: Ochrobactrum_A_rhizosphaerae_MAG_03__testmultiplegenomes.RAST.CDS.2405 and Ochrobactrum_A_rhizosphaerae_MAG_03__testmultiplegenomes.RAST.CDS.2407 and Ochrobactrum_A_rhizosphaerae_MAG_03__testmultiplegenomes.RAST.CDS.2406

14. Phosphoglycolate Phosphatase (PGLYCP), EC 3.1.3.18
   2-phosphonatoglycolate(3-) + H2O => glycolate + phosphate  (cytosol)
   Genes: Ochrobactrum_A_rhizosphaerae_MAG_03__testmultiplegenomes.RAST.CDS.248